1953132.0 (lanl/friendlyNets): Lipopolysaccharide biosynthesis
Organism: Armatimonadetes bacterium UBA5352
20 reactions and 17 genes.
The model file names no subsystems; reactions are grouped by the subsystem or pathway that their identifiers have in BiGG, VMH, KEGG or MetaCyc, so a group may be only a fragment of its pathway.

reaction | equation | compartment | EC | gene rule | PMID
phosphoenolpyruvate:D-arabinose-5-phosphate C-(1-carboxyvinyl)transferase (phosphate-hydrolysing, 2-carboxy-2-oxoethyl-forming) | Phosphoenolpyruvate + H2O + D-Arabinose5-phosphate → 3-Deoxy-D-manno-octulosonate8-phosphate + Phosphate | cytosol | 2.5.1.55, 4.1.2.16 | MCX8053484.1 | -
3-Deoxy-D-manno-octulosonate-8-phosphate 8-phosphohydrolase | H2O + 3-Deoxy-D-manno-octulosonate8-phosphate → KDO + Phosphate | cytosol | 3.1.3.45 | MCX8052915.1 | -
CTP:3-deoxy-D-manno-octulosonate cytidylyltransferase | CTP + KDO → CMP-KDO + PPi + H+ | cytosol | 2.7.7.38 | MCX8053483.1 | -
CMP-3-deoxy-D-manno-oct-2-ulosonate:(KDO)-lipid IVA 3-deoxy-D-manno-oct-2-ulosonate transferase | KDO-lipid IV(A) + CMP-KDO ⇌ CMP + H+ + kdo2-lipid iva | cytosol | 2.4.99.13 | MCX8053781.1 or MCX8053929.1 or MCX8053781.1 | -
Endotoxin Synthesis (lauroyl transferase) | kdo2-lipid iva + Dodecanoyl-ACP → Lauroyl-KDO2-lipid IV(A) + ACP | cytosol | 2.3.1.-, 2.3.1.241 | MCX8053927.1 | -
Endotoxin Synthesis (myristoyl transferase) | Lauroyl-KDO2-lipid IV(A) + Myristoyl-ACP → kdo2-lipid a + ACP | cytosol | 2.3.1.- | - | -
CMP-3-deoxy-D-manno-oct-2-ulosonate:lipid IVA 3-deoxy-D-manno-oct-2-ulosonate transferase | CMP-KDO + Lipid IV(A) ⇌ CMP + H+ + KDO-lipid IV(A) | cytosol | 2.4.99.12 | MCX8053781.1 or MCX8053929.1 | -
(R)-3-Hydroxytetradecanoly-[acyl-carrier-protein]:UDP-N-acetyl-glucosamine 3-O-(3-hydroxytetradecanoyl)transferase | UDP-N-acetylglucosamine + H+ + HMA → UDP-3-O-(beta-hydroxymyristoyl)-N-acetylglucosamine + ACP | cytosol | 2.3.1.129 | MCX8052756.1 or MCX8053570.1 or MCX8053981.1 | -
UDP-3-O-[(3R)-3-hydroxymyristoyl]-N-acetylglucosamine amidohydrolase | UDP-3-O-(beta-hydroxymyristoyl)-N-acetylglucosamine + H2O ⇌ Acetate + UDP-3-O-(beta-hydroxymyristoyl)-D-glucosamine | cytosol | 3.5.1.108 | MCX8053568.1 | -
(3R)-3-hydroxymyristoyl-[acyl-carrier protein]:UDP-3-O-[(3R)-3-hydroxymyristoyl]-alpha-D-glucosamine N-acetyltransferase | UDP-3-O-(beta-hydroxymyristoyl)-D-glucosamine + HMA → UDP-2,3-bis(3-hydroxytetradecanoyl)glucosamine + ACP | cytosol | 2.3.1.191 | MCX8053567.1 | -
UDP-2,3-bis(3-hydroxytetradecanoyl)glucosamine:2,3-bis-(3-hydroxytetradecanoyl)-alpha-D-glucosaminyl-1-phosphate 2,3-bis(3-hydroxytetradecanoyl)-glucosaminyltransferase | UDP-2,3-bis(3-hydroxytetradecanoyl)glucosamine + Lipid X ⇌ UDP + Lipid A disaccharide | cytosol | 2.4.1.182 | MCX8053980.1 | -
ATP:2,3,2',3'-tetrakis(3-hydroxytetradecanoyl)-D-glucosaminyl-beta-D-1,6-glucosaminyl-alpha-phosphate 4-O'-phosphotransferase | Lipid A disaccharide + ATP → Lipid IV(A) + ADP + H+ | cytosol | 2.7.1.130 | MCX8053928.1 | -
UDP-2,3-bis[(3R)-3-hydroxymyristoyl]-alpha-D-glucosamine 2,3-bis[(3R)-3-hydroxymyristoyl]-beta-D-glucosaminyl 1-phosphate phosphohydrolase | H2O + UDP-2,3-bis(3-hydroxytetradecanoyl)glucosamine → 2 H+ + UMP + Lipid X | cytosol | 3.6.1.54 | - | -
GTP:D-glycero-alpha-D-manno-heptose 1-phosphate guanylyltransferase | 1-O-phosphonato-D-glycero-alpha-D-manno-heptopyranose + GTP ⇌ GDP-D-alpha-D-heptose + PPi | cytosol | 2.7.7.71 | MCX8052308.1 | -
ATP:D-glycero-alpha-D-manno-heptose 7-phosphate 1-phosphotransferase | (5R)-5-[(1R)-1-hydroxy-2-(phosphonatooxy)ethyl]-alpha-D-lyxopyranose + ATP → (5R)-5-[(1R)-1-hydroxy-2-(phosphonatooxy)ethyl]-1-O-phosphonato-alpha-D-lyxopyranose + ADP + H+ | cytosol | 2.7.1.168 | MCX8052451.1 or MCX8052307.1 | -
D-glycero-beta-D-manno-heptose-7-phosphate aldose-ketose-isomerase | Sedoheptulose7-phosphate → D-Glycero-D-manno-heptose7-phosphate | cytosol | 5.3.1.28 | - | -
ATP:D-glycero-beta-D-manno-heptose 7-phosphate 1-phosphotransferase | D-Glycero-D-manno-heptose7-phosphate + ATP → D-Glycero-D-manno-heptose1-7-bisphosphate + ADP + H+ | cytosol | 2.7.1.167 | MCX8053046.1 or MCX8053046.1 | -
D-glycero-beta-D-manno-heptose 1,7-bisphosphate 7-phosphohydrolase | H2O + D-Glycero-D-manno-heptose1-7-bisphosphate → Phosphate + D-Glycero-D-manno-heptose1-phosphate | cytosol | 3.1.3.82 | - | -
ATP:D-glycero-beta-D-manno-heptose 1-phosphate adenylyltransferase | D-Glycero-D-manno-heptose1-phosphate + ATP → ADP-D-glycero-D-manno-heptose + PPi | cytosol | 2.7.7.70 | MCX8053046.1 or MCX8053046.1 | -
ADP-D-glycero-D-manno-heptose 6-epimerase | ADP-D-glycero-D-manno-heptose → ADP-L-glycero-D-manno-heptose | cytosol | 5.1.3.20 | - | -

Genes: MCX8053928.1, MCX8053484.1, MCX8053046.1, MCX8052915.1, MCX8053980.1, MCX8053567.1, MCX8053568.1, MCX8053483.1, MCX8053927.1, MCX8053781.1, MCX8053929.1, MCX8052756.1, MCX8053570.1, MCX8053981.1, MCX8052308.1, MCX8052451.1, MCX8052307.1